One subsystem of output_orthofinder_from_IAI1 (PaulineGHG/aucomana), a genome-scale metabolic model of an organism or community that the file does not name: 3 reactions and 3 genes.

1. gamma-glutamate kinase
   L-glutamate + ATP -> γ-L-glutamyl 5-phosphate + ADP  (cytosol)
   Genes: EC042_0303

2. gamma-glutamylphosphate reductase
   γ-L-glutamyl 5-phosphate + NADPH + H+ -> NADP+ + L-glutamate-5-semialdehyde + phosphate  (cytosol)
   Genes: EC042_0304

3. fused DNA-binding transcriptional regulator; proline dehydrogenase; pyrroline-5-carboxylate dehydrogenase
   an electron-transfer quinone + L-proline -> an electron-transfer quinol + H+ + (S)-1-pyrroline-5-carboxylate  (cytosol)
   Genes: EC042_1089

Subsystem: L-Ndelta-acetylornithine biosynthesis